output_orthofinder_from_IAI1 (PaulineGHG/aucomana): 6-hydroxymethyl-dihydropterin diphosphate biosynthesis I
Organism: an organism or community that the file does not name
3 reactions and 4 genes.

1. GTP cyclohydrolase I
   GTP + H2O => H+ + formate + 7,8-dihydroneopterin 3'-triphosphate  (cytosol)
   Genes: SF2238

2. bifunctioal dihydroneopterin aldolase; dihydroneopterin triphosphate 2'-epimerase
   D-erythro-7,8-dihydroneopterin => 6-(hydroxymethyl)-7,8-dihydropterin + glycolaldehyde  (cytosol)
   Genes: (SF3099) or (SF2379)

3. 2-amino-4-hydroxy-6-hydroxymethyldihyropteridine pyrophosphokinase
   6-(hydroxymethyl)-7,8-dihydropterin + ATP => H+ + (7,8-dihydropterin-6-yl)methyl diphosphate + AMP  (cytosol)
   Genes: SF0134